A KEGG organism pathway
Organism: Sphingopyxis sp. FD7 (Prokaryotes > Bacteria > Alphaproteobacteria > Sphingopyxis)
Projected from a reference pathway through KEGG orthologs, so not all of it need apply to this organism.
Only part of this genome's gene assignments is listed here.

Reaction sequence 1 (genes listed for only part of it)
1) GTP => 2,5-Diamino-6-(5-phospho-D-ribosylamino)pyrimidin-4(3H)-one. GTP + 4 H2O <=> Formate + 2,5-Diamino-6-(5-phospho-D-ribosylamino)pyrimidin-4(3H)-one + 2 Orthophosphate (R00425, EC 3.5.4.25). Catalysed by GTP cyclohydrolase II: SPYCA_3207.
2) 2,5-Diamino-6-(5-phospho-D-ribosylamino)pyrimidin-4(3H)-one => 5-Amino-6-(5'-phosphoribosylamino)uracil. 2,5-Diamino-6-(5-phospho-D-ribosylamino)pyrimidin-4(3H)-one + H2O <=> 5-Amino-6-(5'-phosphoribosylamino)uracil + Ammonia (R03459, EC 3.5.4.26). Catalysed by diaminohydroxyphosphoribosylaminopyrimidine deaminase / 5-amino-6-(5-phosphoribosylamino)uracil reductase: SPYCA_2956.
3) 5-Amino-6-(5'-phosphoribosylamino)uracil => 5-Amino-6-(5'-phospho-D-ribitylamino)uracil. 5-Amino-6-(5'-phospho-D-ribitylamino)uracil + NADP+ <=> 5-Amino-6-(5'-phosphoribosylamino)uracil + NADPH + H+ (R03458, EC 1.1.1.193). Catalysed by diaminohydroxyphosphoribosylaminopyrimidine deaminase / 5-amino-6-(5-phosphoribosylamino)uracil reductase: SPYCA_2956.
4) 5-Amino-6-(5'-phospho-D-ribitylamino)uracil => 5-Amino-6-(1-D-ribitylamino)uracil. Reaction R07280.
5) New starting compound: D-Ribulose 5-phosphate => L-3,4-Dihydroxybutan-2-one 4-phosphate. D-Ribulose 5-phosphate <=> L-3,4-Dihydroxybutan-2-one 4-phosphate + Formate (R07281, EC 4.1.99.12). Catalysed by 3,4-dihydroxy 2-butanone 4-phosphate synthase: SPYCA_1929.
6) 5-Amino-6-(1-D-ribitylamino)uracil + L-3,4-Dihydroxybutan-2-one 4-phosphate => 6,7-Dimethyl-8-(D-ribityl)lumazine. 5-Amino-6-(1-D-ribitylamino)uracil + L-3,4-Dihydroxybutan-2-one 4-phosphate <=> 6,7-Dimethyl-8-(D-ribityl)lumazine + 2 H2O + Orthophosphate (R04457, EC 2.5.1.78). Catalysed by 6,7-dimethyl-8-ribityllumazine synthase: ribH (SPYCA_2947).
7) 6,7-Dimethyl-8-(D-ribityl)lumazine => Riboflavin. 2 6,7-Dimethyl-8-(D-ribityl)lumazine <=> Riboflavin + 5-Amino-6-(1-D-ribitylamino)uracil (R00066, EC 2.5.1.9). Catalysed by riboflavin synthase: SPYCA_2955.
8) Riboflavin => FMN. Reaction R00549.
9) FMN => FAD. Reaction R00161.

Further reactions
Dimethylallyl diphosphate => Dimethylallyl phosphate. Dimethylallyl diphosphate + H2O <=> Dimethylallyl phosphate + Orthophosphate (R12896, EC 3.6.1.-). Catalysed by ADP-ribose diphosphatase: SPYCA_1738.

Name of this pathway: Riboflavin metabolism - Sphingopyxis sp. FD7
KEGG pathway spfd00740
Class: Metabolism > Metabolism of cofactors and vitamins
